One subsystem of iCV785 (rpazuki/Organisms-Of-Interest), a genome-scale metabolic model of an organism or community that the file does not name: 4 reactions and 8 genes.

1. RXN-11974
   all-trans-lycopene + FAD + H+ -> 3,4-didehydrolycopene + FADH2  (cytosol)
   Genes: Rhimi1_1_209064

2. RXN-11976, EC 2.5.1.32
   3,4-didehydrolycopene -> torulene  (cytosol)
   Genes: Rhimi1_1_97000

3. RXN-11989
   torulene + oxygen -> beta-apo-4'-carotenal  (cytosol)
   Genes: Rhimi1_1_250292 or Rhimi1_1_285388

4. RXN-11998
   beta-apo-4'-carotenal + NAD+ + H2O -> neurosporaxanthin + NADH + 2 H+  (cytosol)
   Genes: Rhimi1_1_89817 and Rhimi1_1_31696 and Rhimi1_1_247226 and Rhimi1_1_206684

Subsystem: neurosporaxanthin biosynthesis